Lactobacillus paracasei strain B3 (Tjmoutinho/Lactobacillus): D-Glutamine and D-glutamate metabolism
Organism: Lacticaseibacillus paracasei
3 reactions and 3 genes.
The model file names no subsystems; reactions are grouped by the subsystem or pathway that their identifiers have in BiGG, VMH, KEGG or MetaCyc, so a group may be only a fragment of its pathway.

reaction | equation | compartment | EC | gene rule | PMID
rxn00193_c: glutamate racemase | L-Glutamate ⇌ D-Glutamate | cytosol | 5.1.1.3 | 1597_._134_._peg_._988 or 1597_._134_._peg_._2149 | -
rxn02008_c: UDP-N-acetylmuramoyl-L-alanine:D-glutamate ligase(ADP-forming) | ATP + D-Glutamate + UDP-N-acetylmuramoyl-L-alanine → ADP + Phosphate + H+ + UDP-N-acetylmuramoyl-L-alanyl-D-glutamate | cytosol | 6.3.2.9 | 1597_._134_._peg_._1832 | -
rxn02286_c: UDP-N-acetylmuramate:L-alanine ligase (ADP-forming) | ATP + L-Alanine + UDP-MurNAc → ADP + Phosphate + H+ + UDP-N-acetylmuramoyl-L-alanine | cytosol | 6.3.2.8 | - | -